DNA replication - Wolbachia endosymbiont of Drosophila simulans wHa
KEGG pathway wen03030
Organism: Wolbachia endosymbiont of Drosophila simulans wHa (Prokaryotes > Bacteria > Alphaproteobacteria > Wolbachia)
Derived from the reference map by orthology, which does not show that the pathway is active here.
Class: Genetic Information Processing > Replication and repair

Genes:
dnaQ (wHa_01230): DNA polymerase III, epsilon subunit [K02342; EC 2.7.7.7]
dnaE (wHa_06620): DNA polymerase III, alpha subunit [K02337; EC 2.7.7.7]
dnaX (wHa_08850): DNA polymerase III, gamma/tau subunit [K02343; EC 2.7.7.7]
wHa_06910: DNA polymerase III, delta' subunit, putative [K02341; EC 2.7.7.7]
wHa_04800: Putative DNA polymerase III, delta subunit [K02340; EC 2.7.7.7]
dnaN (wHa_08910): DNA polymerase III, beta subunit [K02338; EC 2.7.7.7]
dnaB (wHa_04880): Replicative DNA helicase [K02314; EC 5.6.2.3]
dnaG (wHa_04940): DNA primase [K02316; EC 2.7.7.101]
ssb (wHa_06580): Single-stranded DNA-binding protein [K03111]
rnhA (wHa_05320): Ribonuclease H [K03469; EC 3.1.26.4]
rnhB (wHa_09220): Ribonuclease HII [K03470; EC 3.1.26.4]
ligA1 (wHa_02740): DNA ligase [K01972; EC 6.5.1.2]
ligA2 (wHa_06600): DNA ligase [K01972; EC 6.5.1.2]
